A KEGG organism pathway
Organism: Dehalococcoides mccartyi GY50 (Prokaryotes > Bacteria > Chloroflexota > Dehalococcoides)
The steps and any description are KEGG's general ones. This genome's genes are matched to them by orthology.

## Reactions
2,4-Diamino-6-nitrotoluene <=> 2,4-Diamino-6-hydroxylaminotoluene (R08034, EC 1.12.99.6, 1.2.7.1). Catalysed by pyruvate ferredoxin oxidoreductase alpha subunit: porA (GY50_0615); pyruvate ferredoxin oxidoreductase beta subunit: porB (GY50_0616); pyruvate ferredoxin oxidoreductase delta subunit: porD (GY50_0614); pyruvate ferredoxin oxidoreductase gamma subunit: porG (GY50_0613); anaerobic carbon-monoxide dehydrogenase iron sulfur subunit: GY50_0966; hydrogenase small subunit: hupS (GY50_0143).

## Compounds on the reference map, across all species
4-Cresol; (S)-Methylmalonate semialdehyde; 2,4-Dinitrotoluene; 2,4-Diaminotoluene; Trinitrotoluene; 4-Hydroxylamino-2,6-dinitrotoluene; 2-Hydroxylamino-4,6-dinitrotoluene; 4-Amino-2,6-dinitrotoluene; 2-Amino-4,6-dinitrotoluene; 2,4-Diamino-6-nitrotoluene; 2,6-Diamino-4-nitrotoluene; 2-Amino-4-nitrotoluene; 2,4-Diamino-6-hydroxylaminotoluene; 2,4,6-Triaminotoluene; 2,4,6-Trihydroxytoluene; 2,4-Dihydroxylamino-6-nitrotoluene; 4-Amino-2-hydroxylamino-6-nitrotoluene; 4,4',6,6'-Tetranitro-2,2'-azoxytoluene; 2,4',6,6'-Tetranitro-2',4-azoxytoluene; 2,2',6,6'-Tetranitro-4,4'-azoxytoluene; 2-Amino-5-hydroxyl-4-hydroxylamino-6-nitrotoluene; 4-Acetamido-2-amino-6-nitrotoluene; 4-Methyl-5-nitrocatechol; 2-Hydroxy-5-methylquinone; 2,4,5-Trihydroxytoluene; cis,cis-2,4-Dihydroxy-5-methyl-6-oxo-2,4-hexadienoate; 4-Amino-2-nitrotoluene

The pathway described above: Nitrotoluene degradation - Dehalococcoides mccartyi GY50
KEGG pathway dmg00633
Class: Metabolism > Xenobiotics biodegradation and metabolism

## Related pathways
Valine, leucine and isoleucine degradation
